Metabolic pathways - Klebsiella michiganensis E718 (part 8 of 11)
KEGG pathway koe01100
Organism: Klebsiella michiganensis E718 (Prokaryotes > Bacteria > Enterobacteria > Klebsiella)
The steps and any description are KEGG's general ones. This genome's genes are matched to them by orthology.

## Further reactions
  L-Threonine O-3-phosphate <=> D-1-Aminopropan-2-ol O-phosphate. L-Threonine O-3-phosphate <=> D-1-Aminopropan-2-ol O-phosphate + CO2 (R06530, EC 4.1.1.81). Catalysed by threonine-phosphate decarboxylase: A225_4775.
  2-Oxoglutarate <=> Succinyl-CoA. 2-Oxoglutarate + CoA + NAD+ <=> Succinyl-CoA + CO2 + NADH + H+ (R08549, EC 1.2.1.105). Catalysed by 2-oxoglutarate dehydrogenase E1 component: A225_1743; dihydrolipoyl dehydrogenase: A225_0920, A225_2957; 2-oxoglutarate dehydrogenase E2 component (dihydrolipoamide succinyltransferase): A225_1744.
  D-Glutamate <=> D-Glutamine. D-Glutamine + H2O <=> D-Glutamate + Ammonia (R01579, EC 3.5.1.2). Catalysed by glutaminase: A225_1752, A225_3110.
  L-Glutamine <=> D-Glutamine (R00579, EC 5.1.1.10). Catalysed by amino-acid racemase: A225_4810.
  Succinate semialdehyde <=> 2,4-Dihydroxyhept-2-enedioate. Succinate semialdehyde + Pyruvate <=> 2,4-Dihydroxyhept-2-enedioate (R01647, EC 4.1.2.52). Catalysed by 4-hydroxy-2-oxoheptanedioate aldolase: A225_0708.
  2-Hydroxy-2,4-pentadienoate <=> 2-Hydroxy-6-oxonona-2,4-diene-1,9-dioate. 2-Hydroxy-2,4-pentadienoate + Succinate <=> 2-Hydroxy-6-oxonona-2,4-diene-1,9-dioate + H2O (R02603, EC 3.7.1.14). Catalysed by 2-hydroxy-6-oxonona-2,4-dienedioate hydrolase: A225_3414.
  2-Methylprop-2-enoyl-CoA <=> (S)-3-Hydroxyisobutyryl-CoA. 2-Methylprop-2-enoyl-CoA + H2O <=> (S)-3-Hydroxyisobutyryl-CoA (R04224, EC 4.2.1.17). Catalysed by enoyl-CoA hydratase: A225_2759; 3-hydroxyacyl-CoA dehydrogenase / enoyl-CoA hydratase / 3-hydroxybutyryl-CoA epimerase: A225_4233; 3-hydroxyacyl-CoA dehydrogenase / enoyl-CoA hydratase / 3-hydroxybutyryl-CoA epimerase / enoyl-CoA isomerase: A225_0216.
  (S)-Methylmalonate semialdehyde <=> Propanoyl-CoA. (S)-Methylmalonate semialdehyde + CoA + NAD+ <=> Propanoyl-CoA + CO2 + NADH + H+ (R00935, EC 1.2.1.27). Catalysed by malonate-semialdehyde dehydrogenase (acetylating) / methylmalonate-semialdehyde dehydrogenase: A225_0503, A225_0548.
  (9Z,12Z,15Z)-Octadecatrienoic acid <=> Phosphatidylcholine. Phosphatidylcholine + H2O <=> 1-Acyl-sn-glycero-3-phosphocholine + (9Z,12Z,15Z)-Octadecatrienoic acid (R07859, EC 3.1.1.4). Catalysed by phospholipase A1/A2: A225_0189.
  (9Z,12Z,15Z)-Octadecatrienoic acid <=> Phosphatidylcholine. Phosphatidylcholine + H2O <=> 2-Acyl-sn-glycero-3-phosphocholine + (9Z,12Z,15Z)-Octadecatrienoic acid (R07860, EC 3.1.1.32). Catalysed by phospholipase A1/A2: A225_0189.
  D-Phenylalanine <=> Phenylpyruvate. D-Phenylalanine + H2O + Quinone <=> Phenylpyruvate + Ammonia + Hydroquinone (R01374, EC 1.4.5.1). Catalysed by D-amino-acid dehydrogenase: A225_3589.
  2-Phenylacetamide <=> Phenylacetic acid. 2-Phenylacetamide + H2O <=> Phenylacetic acid + Ammonia (R02540, EC 3.5.1.4). Catalysed by amidase: A225_0673, A225_1563, A225_2968.
  Phenylacetic acid <=> Phenylacetaldehyde. Phenylacetaldehyde + NAD+ + H2O <=> Phenylacetic acid + NADH + H+ (R02536, EC 1.2.1.39). Catalysed by phenylacetaldehyde dehydrogenase: A225_2711.
  2,5-Dihydroxybenzoate <=> Maleylpyruvate. 2,5-Dihydroxybenzoate + Oxygen <=> Maleylpyruvate (R02656, EC 1.13.11.4). Catalysed by gentisate 1,2-dioxygenase: A225_4038.
  3-Fumarylpyruvate <=> Fumarate + Pyruvate. 3-Fumarylpyruvate + H2O <=> Fumarate + Pyruvate (R01085, EC 3.7.1.20). Catalysed by fumarylpyruvate hydrolase: A225_4037.
  L-Phenylalanine <=> N-Acetyl-L-phenylalanine. Acetyl-CoA + L-Phenylalanine <=> CoA + N-Acetyl-L-phenylalanine (R00693, EC 2.3.1.53). Catalysed by L-phenylalanine/L-methionine N-acetyltransferase: A225_5419.
  L-Phenylalanine <=> 2-Phenylacetamide. L-Phenylalanine + Oxygen <=> 2-Phenylacetamide + CO2 (R00698, EC 1.11.1.21). Catalysed by catalase-peroxidase: A225_2912.
  4-Hydroxyphenylacetaldehyde <=> 4-Hydroxyphenylacetate. 4-Hydroxyphenylacetaldehyde + NAD+ + H2O <=> 4-Hydroxyphenylacetate + NADH + H+ (R02695, EC 1.2.1.39). Catalysed by phenylacetaldehyde dehydrogenase: A225_2711.
  4-Hydroxyphenylacetate <=> 3,4-Dihydroxyphenylacetate. 4-Hydroxyphenylacetate + Oxygen + NADH + H+ <=> 3,4-Dihydroxyphenylacetate + NAD+ + H2O (R02698, EC 1.14.14.9). Catalysed by 4-hydroxyphenylacetate 3-monooxygenase: A225_0705; flavin reductase (NADH): A225_0704.
  Mandelonitrile <=> Prunasin. Prunasin + H2O <=> Mandelonitrile + D-Glucose (R02558, EC 3.2.1.21). Catalysed by beta-glucosidase: A225_2530, A225_3580, A225_4021.
  Prunasin <=> Amygdalin. Prunasin + D-Glucose <=> Amygdalin + H2O (R02985, EC 3.2.1.21). Catalysed by beta-glucosidase: A225_2530, A225_3580, A225_4021.
  Quercetin <=> Isoquercitrin. Isoquercitrin + H2O <=> Quercetin + beta-D-Glucose (R13065, EC 3.2.1.21). Catalysed by beta-glucosidase: A225_2530, A225_3580, A225_4021.
  4-Coumaryl alcohol <=> p-Hydroxyphenyl lignin (R04007, EC 1.11.1.21). Catalysed by catalase-peroxidase: A225_2912.
  Coniferyl alcohol <=> Guaiacyl lignin (R02596, EC 1.11.1.21). Catalysed by catalase-peroxidase: A225_2912.
  Sinapyl alcohol <=> Syringyl lignin (R03919, EC 1.11.1.21). Catalysed by catalase-peroxidase: A225_2912.
  Itaconate <=> Itaconyl-CoA. ATP + Itaconate + CoA <=> ADP + Orthophosphate + Itaconyl-CoA (R02404, EC 6.2.1.5). Catalysed by succinyl-CoA synthetase alpha subunit: A225_1746; succinyl-CoA synthetase beta subunit: A225_1745.
  Glycerone phosphate <=> Methylglyoxal. Glycerone phosphate <=> Methylglyoxal + Orthophosphate (R01016, EC 4.2.3.3). Catalysed by methylglyoxal synthase: A225_2086.
  2-Deoxy-5-keto-D-gluconic acid 6-phosphate <=> 2-Deoxy-5-keto-D-gluconic acid. 2-Deoxy-5-keto-D-gluconic acid + ATP <=> 2-Deoxy-5-keto-D-gluconic acid 6-phosphate + ADP (R05661, EC 2.7.1.92). Catalysed by 5-dehydro-2-deoxygluconokinase: A225_0551.
  D-Ribulose 5-phosphate <=> D-Ribulose. ATP + D-Ribulose <=> ADP + D-Ribulose 5-phosphate (R01526, EC 2.7.1.16, 2.7.1.47). Catalysed by L-ribulokinase: A225_0862; D-ribulokinase: A225_3986.
  D-Ribulose <=> Ribitol. Ribitol + NAD+ <=> D-Ribulose + NADH + H+ (R01895, EC 1.1.1.56). Catalysed by ribitol 2-dehydrogenase: A225_3985.
  GTP <=> GMP. GTP + H2O <=> GMP + Diphosphate (R00426, EC 3.6.1.9). Catalysed by nucleoside triphosphate diphosphatase: A225_4692.
  GTP <=> Guanosine 3'-diphosphate 5'-triphosphate. ATP + GTP <=> AMP + Guanosine 3'-diphosphate 5'-triphosphate (R00429, EC 2.7.6.5). Catalysed by GTP pyrophosphokinase: A225_4693; GTP diphosphokinase / guanosine-3',5'-bis(diphosphate) 3'-diphosphatase: A225_5672.
  Guanosine 3'-diphosphate 5'-triphosphate <=> Guanosine 3',5'-bis(diphosphate). Guanosine 3'-diphosphate 5'-triphosphate + H2O <=> Guanosine 3',5'-bis(diphosphate) + Orthophosphate (R03409, EC 3.6.1.11, 3.6.1.40). Catalysed by exopolyphosphatase / guanosine-5'-triphosphate,3'-diphosphate pyrophosphatase: A225_0150, A225_4351.
  Guanosine 3',5'-bis(diphosphate) <=> GDP. Guanosine 3',5'-bis(diphosphate) + H2O <=> GDP + Diphosphate (R00336, EC 3.1.7.2). Catalysed by GTP diphosphokinase / guanosine-3',5'-bis(diphosphate) 3'-diphosphatase: A225_5672.
  GDP <=> GTP. GTP + Pyruvate <=> GDP + Phosphoenolpyruvate (R00430, EC 2.7.1.40). Catalysed by pyruvate kinase: A225_3427, A225_3666.
  GTP <=> 3',5'-Cyclic GMP. GTP <=> 3',5'-Cyclic GMP + Diphosphate (R00434, EC 4.6.1.1). Catalysed by adenylate cyclase, class 1: A225_0174.
  GMP <=> Guanosine. ATP + Guanosine <=> ADP + GMP (R01228, EC 2.7.1.73). Catalysed by inosine kinase: A225_1341.
  Guanine <=> GMP. GMP + Diphosphate <=> Guanine + 5-Phospho-alpha-D-ribose 1-diphosphate (R01229, EC 2.4.2.22, 2.4.2.8). Catalysed by hypoxanthine phosphoribosyltransferase: A225_0937; xanthine phosphoribosyltransferase: A225_1067.
  Xanthine <=> Xanthosine 5'-phosphate. Xanthosine 5'-phosphate + Diphosphate <=> Xanthine + 5-Phospho-alpha-D-ribose 1-diphosphate (R02142, EC 2.4.2.22, 2.4.2.8). Catalysed by hypoxanthine phosphoribosyltransferase: A225_0937; xanthine phosphoribosyltransferase: A225_1067.
  Xanthosine 5'-phosphate <=> Xanthosine. Xanthosine 5'-phosphate + H2O <=> Xanthosine + Orthophosphate (R02719, EC 3.1.3.5). Catalysed by 5'-nucleotidase: A225_1694; 5'/3'-nucleotidase: A225_0636, A225_4660; 5'-nucleotidase / UDP-sugar diphosphatase: A225_1345.
  Xanthosine <=> Xanthine. Xanthosine + Orthophosphate <=> Xanthine + alpha-D-Ribose 1-phosphate (R02297, EC 2.4.2.1). Catalysed by purine-nucleoside phosphorylase: A225_4269; purine-nucleoside phosphorylase: A225_0770; purine/pyrimidine-nucleoside phosphorylase: A225_1214.
  dGTP <=> dGMP. dGTP + H2O <=> dGMP + Diphosphate (R01855, EC 3.6.1.-). Catalysed by XTP/dITP diphosphohydrolase: A225_4983.
  dGTP <=> Deoxyguanosine. dGTP + H2O <=> Deoxyguanosine + Triphosphate (R01856, EC 3.1.5.1). Catalysed by dGTPase: A225_0989.
  Deoxyguanosine <=> dGMP. dGMP + H2O <=> Deoxyguanosine + Orthophosphate (R01968, EC 3.1.3.5, 3.1.3.89). Catalysed by 5'-nucleotidase: A225_1694; 5'/3'-nucleotidase: A225_0636, A225_4660; 5'-nucleotidase: A225_2374; 5'-deoxynucleotidase: A225_4183; 5'-nucleotidase / UDP-sugar diphosphatase: A225_1345.
  Deoxyguanosine <=> Guanine. Deoxyguanosine + Orthophosphate <=> Guanine + 2-Deoxy-D-ribose 1-phosphate (R01969, EC 2.4.2.1). Catalysed by purine-nucleoside phosphorylase: A225_4269; purine-nucleoside phosphorylase: A225_0770.
  Dihydrofolate <=> Folate. Dihydrofolate + NAD+ <=> Folate + NADH + H+ (R02235, EC 1.5.1.3). Catalysed by dihydrofolate reductase: A225_0844; dihydrofolate reductase (trimethoprim resistance protein): A225_R1p0435; dihydrofolate reductase (trimethoprim resistance protein): A225_R1p0770.
  Folate <=> Tetrahydrofolate. Tetrahydrofolate + 2 NAD+ <=> Folate + 2 NADH + 2 H+ (R00937, EC 1.5.1.3). Catalysed by dihydrofolate reductase: A225_0844; dihydrofolate reductase (trimethoprim resistance protein): A225_R1p0435; dihydrofolate reductase (trimethoprim resistance protein): A225_R1p0770.
  Tetrahydrofolate <=> 10-Formyltetrahydrofolate. 10-Formyltetrahydrofolate + H2O <=> Formate + Tetrahydrofolate (R00944, EC 3.5.1.10). Catalysed by formyltetrahydrofolate deformylase: A225_3499.
  Folinic acid <=> 5,10-Methenyltetrahydrofolate. ATP + Folinic acid + H+ <=> ADP + Orthophosphate + 5,10-Methenyltetrahydrofolate (R02301, EC 6.3.3.2). Catalysed by 5-formyltetrahydrofolate cyclo-ligase: A225_4942.
  Tetrahydrofolate <=> 10-Formyltetrahydrofolate. L-Methionyl-tRNA + 10-Formyltetrahydrofolate <=> Tetrahydrofolate + N-Formylmethionyl-tRNA (R03940, EC 2.1.2.9). Catalysed by methionyl-tRNA formyltransferase: A225_5304.
  Tetrahydrofolate <=> 5,10-Methenyltetrahydrofolate. 5'-Phosphoribosylglycinamide + 5,10-Methenyltetrahydrofolate + H2O <=> 5'-Phosphoribosyl-N-formylglycinamide + Tetrahydrofolate (R04326, EC 2.1.2.2). Catalysed by phosphoribosylglycinamide formyltransferase 1: A225_4344.
  Folate <=> Tetrahydrofolate. Tetrahydrofolate + 2 NADP+ <=> Folate + 2 NADPH + 2 H+ (R00940, EC 1.5.1.3). Catalysed by dihydrofolate reductase: A225_0844; dihydrofolate reductase (trimethoprim resistance protein): A225_R1p0435; dihydrofolate reductase (trimethoprim resistance protein): A225_R1p0770.
  Dihydrofolate <=> Folate. Dihydrofolate + NADP+ <=> Folate + NADPH + H+ (R02236, EC 1.5.1.3). Catalysed by dihydrofolate reductase: A225_0844; dihydrofolate reductase (trimethoprim resistance protein): A225_R1p0435; dihydrofolate reductase (trimethoprim resistance protein): A225_R1p0770.
  Thiosulfate <=> Sulfite. Thiosulfate + Cyanide ion <=> Sulfite + Thiocyanate (R01931, EC 2.8.1.1). Catalysed by thiosulfate/3-mercaptopyruvate sulfurtransferase: A225_4378; thiosulfate sulfurtransferase: A225_5404; thiosulfate sulfurtransferase: A225_2567.
  P1,P4-Bis(5'-adenosyl)tetraphosphate <=> ADP. P1,P4-Bis(5'-adenosyl)tetraphosphate + H2O <=> 2 ADP (R00125, EC 3.6.1.41). Catalysed by bis(5'-nucleosyl)-tetraphosphatase (symmetrical): A225_0845.
  AMP <=> Adenine. AMP + H2O <=> Adenine + D-Ribose 5-phosphate (R00182, EC 3.2.2.4). Catalysed by AMP nucleosidase: A225_3762; pyrimidine/purine-5'-nucleotide nucleosidase: A225_4705.
  Adenosine <=> Adenine. Adenosine + Orthophosphate <=> Adenine + alpha-D-Ribose 1-phosphate (R01561, EC 2.4.2.1). Catalysed by purine-nucleoside phosphorylase: A225_4269; purine-nucleoside phosphorylase: A225_0770; purine-nucleoside/S-methyl-5'-thioadenosine phosphorylase / adenosine deaminase: A225_3409, A225_4445; purine/pyrimidine-nucleoside phosphorylase: A225_1214.
  AMP <=> Adenine. AMP + Diphosphate <=> Adenine + 5-Phospho-alpha-D-ribose 1-diphosphate (R00190, EC 2.4.2.7). Catalysed by adenine phosphoribosyltransferase: A225_1334.
  ATP <=> AMP. ATP + H2O <=> AMP + Diphosphate (R00087, EC 3.6.1.9). Catalysed by nucleoside triphosphate diphosphatase: A225_4692.
  ATP <=> 3',5'-Cyclic AMP. ATP <=> 3',5'-Cyclic AMP + Diphosphate (R00089, EC 4.6.1.1). Catalysed by adenylate cyclase, class 1: A225_0174.
  3',5'-Cyclic AMP <=> AMP. 3',5'-Cyclic AMP + H2O <=> AMP (R00191, EC 3.1.4.53). Catalysed by 3',5'-cyclic-AMP phosphodiesterase: A225_0559, A225_5043.
  dATP <=> dADP. dATP + Pyruvate <=> dADP + Phosphoenolpyruvate (R01138, EC 2.7.1.40). Catalysed by pyruvate kinase: A225_3427, A225_3666.
  dADP <=> dAMP. ATP + dAMP <=> ADP + dADP (R01547, EC 2.7.4.3). Catalysed by adenylate kinase: A225_1339.
  dAMP <=> Deoxyadenosine. dAMP + H2O <=> Deoxyadenosine + Orthophosphate (R02088, EC 3.1.3.5, 3.1.3.89). Catalysed by 5'-nucleotidase: A225_1694; 5'/3'-nucleotidase: A225_0636, A225_4660; 5'-nucleotidase: A225_2374; 5'-deoxynucleotidase: A225_4183; 5'-nucleotidase / UDP-sugar diphosphatase: A225_1345.
  Deoxyadenosine <=> Deoxyinosine. Deoxyadenosine + H2O <=> Deoxyinosine + Ammonia (R02556, EC 3.5.4.4). Catalysed by adenosine deaminase: A225_3264.
  Deoxyadenosine <=> Adenine. Deoxyadenosine + Orthophosphate <=> Adenine + 2-Deoxy-D-ribose 1-phosphate (R02557, EC 2.4.2.1). Catalysed by purine-nucleoside phosphorylase: A225_4269; purine-nucleoside phosphorylase: A225_0770.
  Methanesulfonic acid <=> Sulfite. Methanesulfonic acid + Reduced FMN + Oxygen <=> FMN + Sulfite + H2O + Formaldehyde (R10206, EC 1.14.14.34, 1.14.14.5). Catalysed by FMN reductase: A225_2067; alkanesulfonate monooxygenase: A225_3404, A225_4711.
  Dimethyl sulfide <=> Dimethyl sulfoxide. Dimethyl sulfide + Menaquinone + H2O <=> Dimethyl sulfoxide + Menaquinol (R09501, EC 1.8.5.3). Catalysed by anaerobic dimethyl sulfoxide reductase subunit A: A225_2022; anaerobic dimethyl sulfoxide reductase subunit B: A225_2023, A225_3182; anaerobic dimethyl sulfoxide reductase subunit C: A225_2024.
  L-Methionine <=> L-Methionine S-oxide. L-Methionine + Thioredoxin disulfide + H2O <=> L-Methionine S-oxide + Thioredoxin (R02025, EC 1.8.4.14). Catalysed by L-methionine (R)-S-oxide reductase: A225_3638.
  Cob(I)yrinate a,c diamide <=> Adenosyl cobyrinate a,c diamide. Cob(I)yrinate a,c diamide + ATP <=> Adenosyl cobyrinate a,c diamide + Triphosphate (R05220, EC 2.5.1.17). Catalysed by cob(I)alamin adenosyltransferase: A225_1750, A225_2532.
  1-(5'-Phosphoribosyl)-5-amino-4-imidazolecarboxamide <=> 5-Amino-4-imidazolecarboxyamide. 1-(5'-Phosphoribosyl)-5-amino-4-imidazolecarboxamide + Diphosphate <=> 5-Amino-4-imidazolecarboxyamide + 5-Phospho-alpha-D-ribose 1-diphosphate (R04378, EC 2.4.2.7). Catalysed by adenine phosphoribosyltransferase: A225_1334.
  IMP <=> Inosine. ATP + Inosine <=> ADP + IMP (R01131, EC 2.7.1.73). Catalysed by inosine kinase: A225_1341.
  Hypoxanthine <=> Adenine. Adenine + H2O <=> Hypoxanthine + Ammonia (R01244, EC 3.5.4.2). Catalysed by adenine deaminase: A225_4004.
  Hypoxanthine <=> Deoxyinosine. Deoxyinosine + Orthophosphate <=> Hypoxanthine + 2-Deoxy-D-ribose 1-phosphate (R02748, EC 2.4.2.1). Catalysed by purine-nucleoside phosphorylase: A225_4269; purine-nucleoside phosphorylase: A225_0770.
  IMP <=> Hypoxanthine. IMP + Diphosphate <=> Hypoxanthine + 5-Phospho-alpha-D-ribose 1-diphosphate (R01132, EC 2.4.2.8). Catalysed by hypoxanthine phosphoribosyltransferase: A225_0937.
  IMP <=> GMP. IMP + Ammonia + NADP+ <=> GMP + NADPH + H+ (R01134, EC 1.7.1.7). Catalysed by GMP reductase: A225_0907.
  Dimethylallyl diphosphate <=> tRNA containing 6-isopentenyladenosine. Dimethylallyl diphosphate + tRNA adenine <=> Diphosphate + tRNA containing 6-isopentenyladenosine (R01122, EC 2.5.1.75). Catalysed by tRNA dimethylallyltransferase: A225_0440.
  3-Methyl-2-oxobutanoic acid <=> L-Valine. L-Valine + Pyruvate <=> 3-Methyl-2-oxobutanoic acid + L-Alanine (R01215, EC 2.6.1.66). Catalysed by valine--pyruvate aminotransferase: A225_5602; alanine-synthesizing transaminase: A225_4182.
  2-Oxobutanoate <=> Propanoyl-CoA. 2-Oxobutanoate + CoA <=> Propanoyl-CoA + Formate (R06987, EC 2.3.1.54). Catalysed by formate C-acetyltransferase: A225_2033.
  alpha-D-Glucose <=> D-Fructose (R00878, EC 5.3.1.5). Catalysed by xylose isomerase: A225_5595.
  D-Fructose <=> D-Fructose 6-phosphate. ATP + D-Fructose <=> ADP + D-Fructose 6-phosphate (R00760, EC 2.7.1.4). Catalysed by fructokinase: A225_1216, A225_1491, A225_3052, A225_4604, A225_5693.
  D-Fructose 1-phosphate <=> Glycerone phosphate. D-Fructose 1-phosphate <=> Glycerone phosphate + D-Glyceraldehyde (R02568, EC 4.1.2.13). Catalysed by fructose-bisphosphate aldolase, class II: A225_0032, A225_4956, A225_5694, A225_5695; fructose-bisphosphate aldolase, class I: A225_3987.
  D-Fructose 1-phosphate <=> D-Fructose 1,6-bisphosphate. ATP + D-Fructose 1-phosphate <=> ADP + D-Fructose 1,6-bisphosphate (R13203, EC 2.7.1.56). Catalysed by 1-phosphofructokinase: A225_4063.
  D-Mannose <=> D-Mannose 6-phosphate. Protein N(pi)-phospho-L-histidine + D-Mannose <=> Protein histidine + D-Mannose 6-phosphate (R02630, EC 2.7.1.191). Catalysed by mannose PTS system EIIA component: A225_0026; mannose PTS system EIIAB component: A225_2112, A225_3621; mannose PTS system EIIC component: A225_2114, A225_3622; mannose PTS system EIID component: A225_2113, A225_3623.
  D-Fructose <=> D-Fructose 1-phosphate. Protein N(pi)-phospho-L-histidine + D-Fructose <=> Protein histidine + D-Fructose 1-phosphate (R03232, EC 2.7.1.202). Catalysed by fructose PTS system EIIA component: A225_5698; fructose PTS system EIIB component: A225_5697; fructose PTS system EIIBC or EIIC component: A225_4061, A225_5151, A225_5696.
  alpha-D-Glucose <=> beta-D-Glucose (R01602, EC 5.1.3.3). Catalysed by aldose 1-epimerase: A225_1783, A225_4395.
  beta-D-Glucose <=> beta-D-Glucose 6-phosphate. ATP + beta-D-Glucose <=> ADP + beta-D-Glucose 6-phosphate (R01600, EC 2.7.1.2). Catalysed by glucokinase: A225_4250.
  alpha-D-Glucose 6-phosphate <=> alpha-D-Glucose. Protein N(pi)-phospho-L-histidine + D-Glucose <=> Protein histidine + alpha-D-Glucose 6-phosphate (R02738, EC 2.7.1.199). Catalysed by sugar PTS system EIIA component: A225_4280; glucose PTS system EIICB or EIICBA component: A225_2319; maltose/glucose PTS system EIICB component: A225_3258.
  CTP <=> CMP. CTP + H2O <=> CMP + Diphosphate (R00515, EC 3.6.1.65, 3.6.1.9, 3.6.1.-). Catalysed by nucleoside triphosphate diphosphatase: A225_4692; nucleoside triphosphate pyrophosphatase: A225_5269; (d)CTP diphosphatase: A225_2474.
  CMP <=> Cytosine. CMP + H2O <=> Cytosine + D-Ribose 5-phosphate (R00510, EC 3.2.2.10). Catalysed by pyrimidine/purine-5'-nucleotide nucleosidase: A225_4705.
  CMP <=> Cytidine. CMP + H2O <=> Cytidine + Orthophosphate (R00511, EC 3.1.3.5, 3.1.3.-). Catalysed by 5'-nucleotidase: A225_1694; 5'/3'-nucleotidase: A225_0636, A225_4660; pyrimidine 5'-nucleotidase: A225_0759; 5'-nucleotidase / UDP-sugar diphosphatase: A225_1345.
  Cytidine <=> Uridine. Cytidine + H2O <=> Uridine + Ammonia (R01878, EC 3.5.4.5). Catalysed by cytidine deaminase: A225_4043.
  Uridine <=> Uracil. Uridine + H2O <=> Uracil + D-Ribose (R01080, EC 3.2.2.3, 3.2.2.8). Catalysed by pyrimidine-specific ribonucleoside hydrolase: A225_2835; non-specific riboncleoside hydrolase: A225_0816.
  Uracil <=> Cytosine. Cytosine + H2O <=> Uracil + Ammonia (R00974, EC 3.5.4.1). Catalysed by cytosine/creatinine deaminase: A225_1628.
  Uracil <=> Pseudouridine 5'-phosphate. Uracil + D-Ribose 5-phosphate <=> Pseudouridine 5'-phosphate + H2O (R01055, EC 4.2.1.70). Catalysed by pseudouridylate synthase: A225_4059.
  Cytidine <=> Cytosine. Cytidine + H2O <=> Cytosine + D-Ribose (R02137, EC 3.2.2.8). Catalysed by pyrimidine-specific ribonucleoside hydrolase: A225_2835; non-specific riboncleoside hydrolase: A225_0816.
  Cytidine <=> Cytosine. Cytidine + Orthophosphate <=> Cytosine + alpha-D-Ribose 1-phosphate (R02296, EC 2.4.2.2). Catalysed by purine/pyrimidine-nucleoside phosphorylase: A225_1214.
  CMP <=> Cytidine. ATP + Cytidine <=> ADP + CMP (R00513, EC 2.7.1.48). Catalysed by uridine kinase: A225_3903.
  CMP <=> Cytidine. UTP + Cytidine <=> UDP + CMP (R00516). Catalysed by uridine kinase: A225_3903.
  CMP <=> Cytidine. GTP + Cytidine <=> GDP + CMP (R00517, EC 2.7.1.48). Catalysed by uridine kinase: A225_3903.
  CMP <=> Cytidine. dATP + Cytidine <=> dADP + CMP (R01548). Catalysed by uridine kinase: A225_3903.
  CMP <=> Cytidine. dGTP + Cytidine <=> dGDP + CMP (R02091). Catalysed by uridine kinase: A225_3903.
  CMP <=> Cytidine. dCTP + Cytidine <=> dCDP + CMP (R02371). Catalysed by uridine kinase: A225_3903.
  CMP <=> Cytidine. dUTP + Cytidine <=> dUDP + CMP (R02372). Catalysed by uridine kinase: A225_3903.
  CDP <=> CMP. ATP + CMP <=> ADP + CDP (R00512, EC 2.7.4.25). Catalysed by CMP/dCMP kinase: A225_2039.
  dCTP <=> dCMP. dCTP + H2O <=> dCMP + Diphosphate (R01668, EC 3.6.1.65). Catalysed by (d)CTP diphosphatase: A225_2474.
  dCTP <=> dUTP. dCTP + H2O <=> dUTP + Ammonia (R02325, EC 3.5.4.13). Catalysed by dCTP deaminase: A225_3902.
  dUDP <=> dUMP. ATP + dUMP <=> ADP + dUDP (R02098, EC 2.7.4.9). Catalysed by dTMP kinase: A225_2316.
  Glutaconyl-1-CoA <=> Crotonoyl-CoA. Glutaconyl-1-CoA <=> Crotonoyl-CoA + CO2 (R03028, EC 1.3.8.6, 7.2.4.5). Catalysed by carboxybiotin decarboxylase: A225_0826, A225_5247.
  Cadaverine <=> 5-Aminopentanal. Cadaverine + H2O + Oxygen <=> 5-Aminopentanal + Ammonia + Hydrogen peroxide (R06740, EC 1.4.3.21). Catalysed by primary-amine oxidase: A225_2752.
  L-Serine <=> D-Serine (R00589, EC 5.1.1.10). Catalysed by amino-acid racemase: A225_4810.
  D-Serine <=> Pyruvate. D-Serine <=> Pyruvate + Ammonia (R00221, EC 4.3.1.18). Catalysed by D-serine dehydratase: A225_0716, A225_5765.
  L-Serine <=> Dehydroalanine. L-Serine <=> Dehydroalanine + H2O (R00590, EC 4.3.1.17). Catalysed by L-serine dehydratase: A225_2980, A225_3618, A225_4707.
  L-Serine <=> L-Cysteine. L-Serine + Hydrogen sulfide <=> L-Cysteine + H2O (R00891, EC 4.2.1.22). Catalysed by cystathionine beta-synthase: A225_5008.
  L-Serine <=> 5,10-Methylenetetrahydromethanopterin. L-Serine + 5,6,7,8-Tetrahydromethanopterin <=> 5,10-Methylenetetrahydromethanopterin + Glycine + H2O (R09099, EC 2.1.2.1). Catalysed by glycine hydroxymethyltransferase: A225_4400.
  D-Glycerate <=> 2-Hydroxy-3-oxopropanoate. D-Glycerate + NAD+ <=> 2-Hydroxy-3-oxopropanoate + NADH + H+ (R01745, EC 1.1.1.60). Catalysed by 2-hydroxy-3-oxopropionate reductase: A225_5142.
  D-Glycerate <=> 2-Hydroxy-3-oxopropanoate. D-Glycerate + NADP+ <=> 2-Hydroxy-3-oxopropanoate + NADPH + H+ (R01747, EC 1.1.1.60). Catalysed by 2-hydroxy-3-oxopropionate reductase: A225_5142.
  Chitin <=> N-Acetyl-D-glucosamine. Chitin + H2O <=> N-Acetyl-D-glucosamine + Chitin (R01206, EC 3.2.1.14). Catalysed by chitinase: A225_2456.
  Chitin <=> Chitobiose. Chitin + H2O <=> Chitobiose + Chitin (R02334, EC 3.2.1.14). Catalysed by chitinase: A225_2456.
  Chitobiose <=> N-Acetyl-D-glucosamine. Chitobiose + H2O <=> 2 N-Acetyl-D-glucosamine (R00022, EC 3.2.1.52). Catalysed by beta-N-acetylhexosaminidase: A225_2325.
  Uroporphyrinogen I <=> Coproporphyrinogen I. Uroporphyrinogen I <=> Coproporphyrinogen I + 4 CO2 (R04972, EC 4.1.1.37). Catalysed by uroporphyrinogen decarboxylase: A225_0255.
  Heme <=> Heme O. Heme + H2O + trans,trans-Farnesyl diphosphate <=> Heme O + Diphosphate (R07411, EC 2.5.1.141). Catalysed by heme o synthase: A225_1271.
  Hydroxyproline <=> L-1-Pyrroline-3-hydroxy-5-carboxylate. Hydroxyproline + NAD+ <=> L-1-Pyrroline-3-hydroxy-5-carboxylate + NADH + H+ (R03291, EC 1.5.1.2). Catalysed by pyrroline-5-carboxylate reductase: A225_1208, A225_3074.
  Hydroxyproline <=> L-1-Pyrroline-3-hydroxy-5-carboxylate. Hydroxyproline + NADP+ <=> L-1-Pyrroline-3-hydroxy-5-carboxylate + NADPH + H+ (R03293, EC 1.5.1.2). Catalysed by pyrroline-5-carboxylate reductase: A225_1208, A225_3074.
  alpha-D-Ribose 1-phosphate <=> D-Ribose 5-phosphate (R01057, EC 5.4.2.2, 5.4.2.7). Catalysed by phosphoglucomutase: A225_1711; phosphopentomutase: A225_0768.
  UMP <=> UTP. UTP + H2O <=> UMP + Diphosphate (R00662, EC 3.6.1.9, 3.6.1.-). Catalysed by nucleoside triphosphate diphosphatase: A225_4692; nucleoside triphosphate pyrophosphatase: A225_5269; UTP pyrophosphatase: A225_5119.
  UMP <=> Uridine. UMP + H2O <=> Uridine + Orthophosphate (R00963, EC 3.1.3.5, 3.1.3.-). Catalysed by 5'-nucleotidase: A225_1694; 5'/3'-nucleotidase: A225_0636, A225_4660; pyrimidine 5'-nucleotidase: A225_0759; 5'-nucleotidase / UDP-sugar diphosphatase: A225_1345.
  UMP <=> Uracil. UMP + Diphosphate <=> Uracil + 5-Phospho-alpha-D-ribose 1-diphosphate (R00966, EC 2.4.2.9). Catalysed by uracil phosphoribosyltransferase: A225_4339.
  UMP <=> Uridine. UTP + Uridine <=> UDP + UMP (R00967). Catalysed by uridine kinase: A225_3903.
  UMP <=> Uridine. GTP + Uridine <=> GDP + UMP (R00968, EC 2.7.1.48). Catalysed by uridine kinase: A225_3903.
  UMP <=> Uridine. ITP + Uridine <=> IDP + UMP (R00970). Catalysed by uridine kinase: A225_3903.
  UMP <=> Uridine. dGTP + Uridine <=> dGDP + UMP (R01880). Catalysed by uridine kinase: A225_3903.
  UMP <=> Uridine. dTTP + Uridine <=> dTDP + UMP (R02097). Catalysed by uridine kinase: A225_3903.
  UMP <=> Uridine. dCTP + Uridine <=> dCDP + UMP (R02327). Catalysed by uridine kinase: A225_3903.
  UMP <=> Uridine. dUTP + Uridine <=> dUDP + UMP (R02332). Catalysed by uridine kinase: A225_3903.
  UMP <=> Uracil. UMP + H2O <=> Uracil + D-Ribose 5-phosphate (R12955, EC 3.2.2.10). Catalysed by pyrimidine/purine-5'-nucleotide nucleosidase: A225_4705.
  Riboflavin <=> FMN. FMN + H2O <=> Riboflavin + Orthophosphate (R00548, EC 3.1.3.102, 3.1.3.2). Catalysed by 4-phytase / acid phosphatase: A225_1624; acid phosphatase (class B): A225_0329; acid phosphatase (class A): A225_2469; FMN hydrolase / 5-amino-6-(5-phospho-D-ribitylamino)uracil phosphatase: A225_1970; FMN hydrolase / 5-amino-6-(5-phospho-D-ribitylamino)uracil phosphatase: A225_0184.
  Thiamin diphosphate <=> Thiamin monophosphate. Thiamin diphosphate + H2O <=> Thiamin monophosphate + Orthophosphate (R00615, EC 3.6.1.-). Catalysed by ribosome biogenesis GTPase / thiamine phosphate phosphatase: A225_0429.
  Thiamin diphosphate <=> Thiamin triphosphate. Thiamin diphosphate + ADP <=> Thiamin triphosphate + AMP (R11319, EC 2.7.4.3). Catalysed by adenylate kinase: A225_1339.
  Inositol 1-phosphate <=> myo-Inositol. Inositol 1-phosphate + H2O <=> myo-Inositol + Orthophosphate (R01185, EC 3.1.3.25). Catalysed by myo-inositol-1(or 4)-monophosphatase: A225_1626, A225_4390.
  myo-Inositol <=> 2,4,6/3,5-Pentahydroxycyclohexanone. myo-Inositol + NAD+ <=> 2,4,6/3,5-Pentahydroxycyclohexanone + NADH + H+ (R01183, EC 1.1.1.18). Catalysed by myo-inositol 2-dehydrogenase / D-chiro-inositol 1-dehydrogenase: A225_0553, A225_1478, A225_3820.
  2,4,6/3,5-Pentahydroxycyclohexanone <=> 3D-3,5/4-Trihydroxycyclohexane-1,2-dione. 2,4,6/3,5-Pentahydroxycyclohexanone <=> 3D-3,5/4-Trihydroxycyclohexane-1,2-dione + H2O (R02782, EC 4.2.1.44). Catalysed by inosose dehydratase: A225_0555, A225_2938.
  3D-3,5/4-Trihydroxycyclohexane-1,2-dione <=> 5-Deoxy-D-glucuronate. 3D-3,5/4-Trihydroxycyclohexane-1,2-dione + H2O <=> 5-Deoxy-D-glucuronate (R08603, EC 3.7.1.22). Catalysed by 3D-(3,5/4)-trihydroxycyclohexane-1,2-dione acylhydrolase (decyclizing): A225_0552.
